One subsystem of AGORA2 Staphylococcus aureus M0602, a genome-scale metabolic model of Staphylococcus aureus M0602, version 2.01: 22 reactions and 26 genes.

reaction | equation | compartment | EC | gene rule | PMID
aldehyde dehydrogenase (aminoacetaldehyde, nad[c]) | Aminoacetaldehyde + Water + Nicotinamide adenine dinucleotide <=> Glycine + 2 proton + Nicotinamide adenine dinucleotide - reduced | cytosol | 1.2.1.3 | U31_RS11685 or U31_RS12555 | -
acetoin dehydrogenase | (R)-Acetoin + Nicotinamide adenine dinucleotide => Diacetyl + proton + Nicotinamide adenine dinucleotide - reduced | cytosol | 1.1.1.5 | U31_RS16025 | -
2-Oxogluterate synthase | Carbon dioxide + Nicotinamide adenine dinucleotide - reduced + Succinyl-CoA => 2-Oxoglutarate + Coenzyme A + Nicotinamide adenine dinucleotide | cytosol | 1.2.4.2, 1.8.1.4, 2.3.1.61 | U31_RS08745 or U31_RS08740 | -
alcohol dehydrogenase (glycerol) | D-Glyceraldehyde + proton + Nicotinamide adenine dinucleotide - reduced <=> Glycerol + Nicotinamide adenine dinucleotide | cytosol | 1.1.1.1 | U31_RS16135 or U31_RS04675 | -
Dihydroxyacetone phosphotransferase | glycerone + Phosphoenolpyruvate => Dihydroxyacetone phosphate + Pyruvate | cytosol | 2.7.1.121 | U31_RS04895 or U31_RS04895 or U31_RS04890 or U31_RS04885 | -
D-Lactate Dehydrogenase | D-lactate + Nicotinamide adenine dinucleotide <=> proton + Nicotinamide adenine dinucleotide - reduced + Pyruvate | cytosol | 1.1.1.28 | U31_RS14510 or U31_RS14690 | -
pyruvate formate lyase | Coenzyme A + Pyruvate => Acetyl-CoA + Formate | cytosol | 2.3.1.54 | U31_RS16515 or U31_RS16520 | -
acetaldehyde dehydrogenase (acetylating) | Acetaldehyde + Coenzyme A + Nicotinamide adenine dinucleotide <=> Acetyl-CoA + proton + Nicotinamide adenine dinucleotide - reduced | cytosol | 1.2.1.10 | U31_RS16135 | -
Acetyl-CoA:carbon-dioxide ligase (ADP-forming) | Acetyl-CoA + Carboxybiotin-carboxyl-carrier protein => Holocarboxylase (biotin covalent bound to Lys residue of apoC) + Malonyl-CoA | cytosol | 6.4.1.2 | U31_RS10420 and U31_RS10415 | -
phosphotransacetylase | Acetyl-CoA + hydrogenphosphate <=> Acetyl phosphate + Coenzyme A | cytosol | 2.3.1.8 | U31_RS04590 | -
acetate kinase | Acetate + ATP <=> Acetyl phosphate + ADP | cytosol | 2.7.2.1 | U31_RS10470 | -
acylphosphatase (2) | Acetyl phosphate + Water => Acetate + proton + hydrogenphosphate | cytosol | 3.6.1.7 | U31_RS08700 | -
pyruvate oxidase | Water + Pyruvate + Ubiquinone-8 => Acetate + Carbon dioxide + Ubiquinol-8 | cytosol | 1.2.2.2 | U31_RS14590 or U31_RS14590 | -
pyruvate decarboxylase | proton + Pyruvate => Acetaldehyde + Carbon dioxide | cytosol | 4.1.1.1 | U31_RS16330 | -
Hydroxyacylglutathione Hydrolase | Water + (R)-S-lactoylglutathionate(1-) => Reduced glutathione + proton + D-lactate | cytosol | 3.1.2.6 | U31_RS09675 | -
D-Lactate dehydrogenase irreversible | 2 Ferricytochrome c + D-lactate => 2 Ferrocytochrome C + 2 proton + Pyruvate | cytosol | 1.1.2.4, 1.1.2.5 | U31_RS14690 or U31_RS14510 | -
D-lactate dehydrogenase | D-lactate + Ubiquinone-8 => Pyruvate + Ubiquinol-8 | cytosol | 1.1.2.4 | U31_RS14690 or U31_RS14510 | -
Lactaldehyde Dehydrogenase | Water + (S)-lactaldehyde + Nicotinamide adenine dinucleotide => 2 proton + L-lactate + Nicotinamide adenine dinucleotide - reduced | cytosol | 1.2.1.22 | U31_RS16230 | -
L-Lactate dehydrogenase, irreversible | 2 Ferricytochrome c + L-lactate => 2 Ferrocytochrome C + 2 proton + Pyruvate | cytosol | - | U31_RS14900 or U31_RS16590 | -
L-Lactate dehydrogenase (ubiquinone) | L-lactate + Ubiquinone-8 => Pyruvate + Ubiquinol-8 | cytosol | 1.1.2.3 | U31_RS14900 or U31_RS16590 | -
L-Lactate dehydrogenase (menaquinone) | L-lactate + Menaquinone 8 => Menaquinol 8 + Pyruvate | cytosol | 1.1.2.3 | U31_RS16590 or U31_RS14900 | -
Malic Enzyme (NADP) | L-malate + Nicotinamide adenine dinucleotide phosphate => Carbon dioxide + Nicotinamide adenine dinucleotide phosphate - reduced + Pyruvate | cytosol | 1.1.1.40 | U31_RS10425 | -

Genes: U31_RS11685, U31_RS12555, U31_RS16135, U31_RS10420, U31_RS10415, U31_RS10470, U31_RS16025, U31_RS08700, U31_RS08745, U31_RS08740, U31_RS04675, U31_RS04895, U31_RS04890, U31_RS04885, U31_RS14690, U31_RS14510, U31_RS09675, U31_RS16230, U31_RS14900, U31_RS16590, U31_RS10425, U31_RS16515, U31_RS16520, U31_RS14590, U31_RS04590, U31_RS16330

Subsystem: Pyruvate metabolism